One subsystem of blankName (saracardoso/Metabolic_Models), a genome-scale metabolic model of Homo sapiens: 10 reactions and 8 genes.

reaction | equation | compartment | EC | gene rule | PMID
MAR01573 | acetoacetyl-CoA + acetyl-CoA + H2O → CoA + H+ + HMG-CoA | mitochondria | 2.3.3.10 | HMGCS2 | 11479731, 11087424, 11108725, 1358203, 7893153
MAR06901 | farnesyl-PP + 7 isopentenyl-pPP → all-trans-decaprenyl-diphosphate + 7 PPi | cytosol | 2.5.1.91 | PDSS1 or PDSS2 | -
MAR06903 | 4-hydroxybenzoate + all-trans-decaprenyl-diphosphate → 3-decaprenyl-4-hydroxybenzoate + PPi | mitochondria | 2.5.1.39 | COQ2 | -
MAR06904 | 3-decaprenyl-4-hydroxybenzoate + H+ + NADPH + O2 → 3,4-dihydroxy-5-all-trans-decaprenylbenzoate + H2O + NADP+ | mitochondria | 1.14.13.- | COQ6 | -
MAR06905 | 3,4-dihydroxy-5-all-trans-decaprenylbenzoate + SAM → 3-methoxy-4-hydroxy-5-all-trans-decaprenylbenzoate + H+ + SAH | mitochondria | 2.1.1.114 | COQ3 | -
MAR06906 | 3-methoxy-4-hydroxy-5-all-trans-decaprenylbenzoate + H+ → 2-methoxy-6-(all-trans-decaprenyl)phenol + CO2 | mitochondria | 4.1.1.- | - | -
MAR06907 | 2-methoxy-6-(all-trans-decaprenyl)phenol + H+ + NADPH + O2 → 2-methoxy-6-all trans-decaprenyl-2-methoxy-1,4-benzoquinol + H2O + NADP+ | mitochondria | 1.14.13.- | COQ6 | -
MAR06908 | 2-methoxy-6-all trans-decaprenyl-2-methoxy-1,4-benzoquinol + SAM → 6-methoxy-3-methyl-2-all-trans-decaprenyl-1,4-benzoquinol + H+ + SAH | mitochondria | 2.1.1.201 | COQ5 | -
MAR06909 | 6-methoxy-3-methyl-2-all-trans-decaprenyl-1,4-benzoquinol + H+ + NADPH + O2 → 3-demethylubiquinol-10 + H2O + NADP+ | mitochondria | 1.14.-.- | COQ7 | -
MAR06910 | 3-demethylubiquinol-10 + SAM → H+ + SAH + ubiquinol | mitochondria | 2.1.1.64 | COQ3 | -

Subsystem: Terpenoid backbone biosynthesis